SRR9220450.asm1 (Gibbons-Lab/2021_microbiome_course_data): Threonine and Lysine Metabolism
Organism: an organism or community that the file does not name
18 reactions and 31 genes.
The model file names no subsystems; reactions are grouped by the subsystem or pathway that their identifiers have in BiGG, VMH, KEGG or MetaCyc, so a group may be only a fragment of its pathway.

1. Aminopropanol dehydrogenase reversible (APPLDHr), EC 1.1.1.75, 2.3.1.37
   Aminoacetone + H+ + NADH <-> 1-Aminopropan-2-ol + NAD+  (cytosol)
   Genes: k141_71_80
   Rhea 16517, 16518; KEGG R03759; MetaNetX MNXR95894

2. Aspartate kinase (ASPK), EC 2.7.2.4
   L-Aspartate + ATP <-> 4-Phospho-L-aspartate + ADP  (cytosol)
   Genes: k141_109_20 or k141_71_73 or k141_98_194
   Rhea 23776, 23777; KEGG R00480; MetaNetX MNXR96085

3. Aspartate-semialdehyde dehydrogenase (ASAD), EC 1.2.1.11
   L-Aspartate 4-semialdehyde + NADP+ + Phosphate <-> 4-Phospho-L-aspartate + H+ + NADPH  (cytosol)
   Genes: k141_124_69 or k141_26_100
   Rhea 24284, 24285; KEGG R02291; MetaNetX MNXR96039

4. L-allo-threonine dehydrogenase (ATHRDHr), EC 1.1.1.381
   L-Allo-threonine + NADP+ <-> L-2-Amino-3-oxobutanoate + H+ + NADPH  (cytosol)
   Genes: k141_68_8
   Rhea 30055, 30056; KEGG R10851; MetaNetX MNXR96121

5. Homoserine dehydrogenase (NADPH) (HSDy), EC 1.1.1.3
   L-Homoserine + NADP+ <-> L-Aspartate 4-semialdehyde + H+ + NADPH  (cytosol)
   Genes: k141_71_73 or k141_98_194
   Rhea 15761, 15762; KEGG R01775; MetaNetX MNXR100734

6. Dihydrodipicolinate synthase (DHDPS)
   L-Aspartate 4-semialdehyde + Pyruvate -> 2,3-Dihydrodipicolinate + 2 H2O + H+  (cytosol)
   Genes: k141_124_212
   Rhea 14845, 14846; MetaNetX MNXR125801

7. Dihydrodipicolinate reductase (NADPH) (DHDPRy), EC 1.3.1.26
   2,3-Dihydrodipicolinate + H+ + NADPH -> NADP+ + 2,3,4,5-Tetrahydrodipicolinate  (cytosol)
   Genes: k141_98_166
   MetaNetX MNXR134418

8. Tetrahydrodipicolinate succinylase (THDPS), EC 2.3.1.117
   H2O + Succinyl-CoA + 2,3,4,5-Tetrahydrodipicolinate -> CoA + N-Succinyl-2-L-amino-6-oxoheptanedioate  (cytosol)
   Genes: k141_98_37 or k141_99_8
   Rhea 17325, 17326; KEGG R04365; MetaNetX MNXR104806

9. Succinyldiaminopimelate transaminase (SDPTA), EC 2.6.1.17
   2-Oxoglutarate + N-Succinyl-LL-2,6-diaminoheptanedioate <-> L-Glutamate + N-Succinyl-2-L-amino-6-oxoheptanedioate  (cytosol)
   Genes: k141_118_506 or k141_124_115 or k141_26_174 or k141_34_139 or k141_41_20 or k141_60_222 or k141_76_40
   Rhea 11960, 11961; KEGG R04475; MetaNetX MNXR104301

10. Homoserine kinase (HSK), EC 2.7.1.39
   ATP + L-Homoserine -> ADP + H+ + O-Phospho-L-homoserine  (cytosol)
   Genes: k141_98_193
   Rhea 13985, 13986; KEGG R01771; MetaNetX MNXR100737

11. Threonine synthase (THRS), EC 4.2.3.1
   H2O + O-Phospho-L-homoserine -> Phosphate + L-Threonine  (cytosol)
   Genes: k141_98_192
   Rhea 10840, 10841; KEGG R01466; MetaNetX MNXR104846

12. Threonine aldolase (THRA), EC 4.1.2.48, 4.1.2.5
   L-Threonine -> Acetaldehyde + Glycine  (cytosol)
   Genes: k141_124_289 or k141_56_13
   Rhea 19625, 19626; KEGG R00751; MetaNetX MNXR104833

13. Phospho-L-threonine phosphatase (periplasmic) (PTHRpp), EC 3.1.3
   H2O + L-Threonine O-3-phosphate -> Phosphate + L-Threonine  (periplasm)
   Genes: k141_109_50 or k141_18_165
   Rhea 30579, 30580; MetaNetX MNXR103332

14. Succinyl-diaminopimelate desuccinylase (SDPDS), EC 3.5.1.18
   H2O + N-Succinyl-LL-2,6-diaminoheptanedioate -> LL-2,6-Diaminoheptanedioate + Succinate  (cytosol)
   Genes: k141_118_283 or k141_124_205
   Rhea 22608, 22609; KEGG R02734; MetaNetX MNXR104300

15. Diaminopimelate epimerase (DAPE), EC 5.1.1.7
   LL-2,6-Diaminoheptanedioate <-> Meso-2,6-Diaminoheptanedioate  (cytosol)
   Genes: k141_78_40
   Rhea 15393, 15394; KEGG R02735; MetaNetX MNXR97143

16. Diaminopimelate decarboxylase (DAPDC), EC 4.1.1.20
   Meso-2,6-Diaminoheptanedioate + H+ -> CO2 + L-Lysine  (cytosol)
   Genes: k141_118_332
   Rhea 15101, 15102; KEGG R00451; MetaNetX MNXR97141

17. Lysine decarboxylase (LYSDC), EC 4.1.1.18
   H+ + L-Lysine -> 1,5-Diaminopentane + CO2  (cytosol)
   Genes: k141_109_114 or k141_109_129 or k141_98_16
   Rhea 22352, 22353; KEGG R00462; MetaNetX MNXR101256

18. L-allo-Threonine Aldolase (THRA2)
   L-Allo-threonine -> Acetaldehyde + Glycine  (cytosol)
   Genes: k141_124_289 or k141_56_13

Genes: k141_71_80, k141_124_69, k141_26_100, k141_109_20, k141_71_73, k141_98_194, k141_68_8, k141_118_332, k141_78_40, k141_98_166, k141_124_212, k141_98_193, k141_109_114, k141_109_129, k141_98_16, k141_109_50, k141_18_165, k141_118_283, k141_124_205, k141_118_506, k141_124_115, k141_26_174, k141_34_139, k141_41_20, k141_60_222, k141_76_40, k141_98_37, k141_99_8, k141_124_289, k141_56_13, k141_98_192